AGORA2 Escherichia coli E110019: Galactose metabolism
Organism: Escherichia coli E110019
16 reactions and 21 genes.

reaction | equation | compartment | EC | gene rule | PMID
galactose-6-phosphate isomerase | 6-Phospho-D-galactose <=> D-Tagatose 6-phosphate | cytosol | 5.3.1.26 | ECE110019_RS21285 or WP_000151734.1 | -
Galactitol-1-phosphate dehydrogenase | Galactitol 1-phosphate + NAD+ <=> H+ + NADH + D-Tagatose 6-phosphate | cytosol | 1.1.1.251 | (ECE110019_RS12665 or WP_000844217.1) or (WP_000844217.1 or ECE110019_RS12665) | -
galactonate dehydratase | D-Galactonate => 2-Dehydro-3-deoxy-D-galactonate + H2O | cytosol | 4.2.1.6 | ECE110019_RS12130 or ECE110019_RS12130 | -
2-dehydro-3-deoxygalactonokinase | 2-Dehydro-3-deoxy-D-galactonate + ATP => 2-Dehydro-3-deoxy-D-galactonate 6-phosphate + ADP + H+ | cytosol | 2.7.1.58 | ECE110019_RS12140 | -
2-dehydro-3-deoxy-6-phosphogalactonate aldolase | 2-Dehydro-3-deoxy-D-galactonate 6-phosphate <=> Glyceraldehyde 3-phosphate + Pyruvate | cytosol | 4.1.2.21 | ECE110019_RS12135 or (ECE110019_RS02480 or WP_071524591.1) | -
Tagatose-bisphosphate aldolase | D-Tagatose 1,6-biphosphate <=> Dihydroxyacetone phosphate + Glyceraldehyde 3-phosphate | cytosol | 4.1.2.40 | ECE110019_RS02030 | -
galactitol-1-phosphate:NAD+ oxidoreductase | Galactitol 1-phosphate + NAD+ <=> L-Tagatose 6-phosphate + NADH | cytosol | - | ECE110019_RS12665 or WP_000844217.1 | -
b-galactosidase | H2O + Lactose => D-Galactose + D-glucose | cytosol | 3.2.1.23 | - | -
D-Galactose:NAD+ 1-oxidoreductase | D-Galactose + H+ + NADH <=> galactitol + NAD+ | cytosol | - | WP_001058807.1 | -
D-Galactose:NADP+ 1-Oxidoreductase | D-Galactose + H+ + NADPH <=> galactitol + NADP+ | cytosol | 1.1.1.21 | WP_001058807.1 | -
Galactokinase | ATP + D-Galactose => ADP + D-galactopyranose 1-phosphate + H+ | cytosol | 2.7.1.6 | ECE110019_RS14010 or WP_000053415.1 | -
Galactose-1-Phosphate Uridylyltransferase | D-galactopyranose 1-phosphate + H+ + UTP <=> Diphosphate + UDP-D-galactose(2-) | cytosol | 2.7.7.10, 2.7.7.64 | ECE110019_RS14015 or WP_000191497.1 | -
UDPglucose 4-Epimerase | UDPglucose <=> UDP-D-galactose(2-) | cytosol | 5.1.3.2 | WP_001265443.1 or ECE110019_RS14020 | -
UDPglucose-Hexose-1-Phosphate Uridylyltransferase | D-galactopyranose 1-phosphate + UDPglucose <=> D-Glucose 1-phosphate + UDP-D-galactose(2-) | cytosol | 2.7.7.12 | - | -
UTP-Glucose-1-Phosphate Uridylyltransferase | D-Glucose 1-phosphate + H+ + UTP <=> Diphosphate + UDPglucose | cytosol | 2.7.7.9 | WP_000718995.1 or ECE110019_RS16510 or ECE110019_RS12455 | -
1,4-Lactone hydroxyacylhydrolase | 1,4-Lactone + H2O <=> 4-Hydroxyacid + H+ | cytosol | - | WP_000635545.1 | -

Genes: ECE110019_RS12140, ECE110019_RS12135, ECE110019_RS02480, WP_071524591.1, WP_001058807.1, ECE110019_RS21285, WP_000151734.1, ECE110019_RS12130, ECE110019_RS14010, WP_000053415.1, ECE110019_RS14015, WP_000191497.1, WP_000718995.1, ECE110019_RS16510, ECE110019_RS12455, ECE110019_RS12665, WP_000844217.1, WP_000635545.1, ECE110019_RS02030, WP_001265443.1, ECE110019_RS14020